Urea cycle in Enterococcus faecalis SF24413
Subsystem of AGORA2 Enterococcus faecalis SF24413, a genome-scale metabolic model of Enterococcus faecalis SF24413, version 2.01. It holds 4 reactions and 2 genes.

1. L-Glutamate 5-Semialdehyde Dehydratase (Spontaneous) (G5SADs)
   L-Glutamate 5-semialdehyde => 1-Pyrroline-5-carboxylate + H2O + H+  (cytosol)

2. ornithine carbamoyltransferase (OCBT), EC 2.1.3.3
   Carbamoyl phosphate + Ornithine <=> L-citrulline + H+ + phosphate  (cytosol)
   Genes: 1158619.3.155_21.peg or 1158619.3.2325_21.peg

3. Ornithine Decarboxylase (ORNDC), EC 4.1.1.17
   H+ + Ornithine => CO2 + Putrescine  (cytosol)

4. Spermidine Synthase (SPMS), EC 2.5.1.16
   S-Adenosylmethioninamine + Putrescine => 5-Methylthioadenosine + H+ + Spermidine  (cytosol)